AGORA2 Helicobacter pylori HP250AFii: Arginine and proline metabolism
Organism: Helicobacter pylori HP250AFii
24 reactions and 31 genes.
Reactions are grouped by the subsystem they have in other AGORA2 strains.

1. 1-Pyrroline-4-hydroxy-2-carboxylate aminohydrolase (decyclizing) (1P4H2CBXLAH), EC 3.5.4.22
   1-Pyrroline-4-hydroxy-2-carboxylate + H2O + H+ ⇌ 2,5-Dioxopentanoate + Ammonium  (cytoplasm)
   Genes: HMPREF1438_RS05595

2. 5-deoxyadenosine nuclosidase (5DOAN)
   5-Deoxyadenosine + H2O → 5-deoxyribose + Adenine  (cytoplasm)

3. N-acetylornithine carbamoyltransferase (ACOCT), EC 2.1.3.9
   N(2)-acetyl-L-ornithine + Carbamoyl phosphate → N-Acetyl-L-citrulline + phosphate  (cytoplasm)
   Genes: HMPREF1438_RS00710 or WP_001949974.1

4. Adenosylmethionine Decarboxylase (ADMDC), EC 4.1.1.50
   S-Adenosyl-L-methionine + H+ → S-Adenosylmethioninamine + CO2  (cytoplasm)

5. amidase (AMID), EC 3.5.1.4
   4-Guanidinobutanamide + H2O → 4-Guanidinobutanoate + Ammonium  (cytoplasm)
   Genes: HMPREF1438_RS00410

6. L-Arginine:glycine amidinotransferase (ARGAMDTR)
   4-Aminobutanoate + L-arginine ⇌ 4-Guanidinobutanoate + Ornithine  (cytoplasm)
   Genes: WP_001950121.1 or HMPREF1438_RS05545

7. ornithine transaminase (ORNTA), EC 2.6.1.13
   2-Oxoglutarate + Ornithine → L-Glutamate 5-semialdehyde + L-glutamate  (cytoplasm)

8. amidase (AMID2), EC 3.5.1.4
   H2O + 2-Phenylacetamide → Ammonium + phenylacetate  (cytoplasm)
   Genes: HMPREF1438_RS00410

9. amidase (AMID4), EC 3.5.1.4
   Acetamide + H2O → Acetate + Ammonium  (cytoplasm)
   Genes: HMPREF1438_RS00410

10. amidase (AMID5), EC 3.5.1.4
   Acrylamide + H2O → acrylate + Ammonium  (cytoplasm)
   Genes: HMPREF1438_RS00410

11. arginine decarboxylase (ARGDC), EC 4.1.1.19
   L-arginine + H+ → agmatinium(2+) + CO2  (cytoplasm)
   Genes: HMPREF1438_RS02060 or WP_001949206.1

12. Agmantine deiminase (AGMD), EC 3.5.3.12
   agmatinium(2+) + H2O → N-Carbamoylputrescine + Ammonium  (cytoplasm)
   Genes: HMPREF1438_RS01870

13. Creatinine iminohydrolase (CRTNIH)
   creatinine + H2O + H+ ⇌ N-Methylhydantoin + Ammonium  (cytoplasm)
   Genes: HMPREF1438_RS03995 or WP_000825013.1 or HMPREF1438_RS03985

14. L-Erythro-4-Hydroxyglutamate:2-Oxoglutarate Aminotransferase (EHGLAT), EC 2.6.1.1
   2-Oxoglutarate + erythro-4-hydroxy-L-glutamate(1-) → 4-hydroxy-2-oxoglutarate(2-) + L-glutamate  (cytoplasm)
   Genes: HMPREF1438_RS04690 or WP_001949147.1

15. 2-dehydro-3-deoxy-phosphogluconate aldolase (DDPGA), EC 4.1.2.14
   4-hydroxy-2-oxoglutarate(2-) ⇌ glyoxylate + Pyruvate  (cytoplasm)
   Genes: (HMPREF1438_RS05985 and HMPREF1438_RS05985) or HMPREF1438_RS05985

16. gamma-glutamyl-gamma aminobutyric acid dehydrogenase (GGGABADr), EC 1.2.1.-
   gamma-glutamyl-gamma-butyraldehyde + H2O + NADP+ ⇌ gamma-glutamyl-gamma aminobutyric acid + 2 H+ + NADPH  (cytoplasm)
   Genes: HMPREF1438_RS01185 or WP_001949375.1

17. Gamma-glutamyl-gamma aminobutyric acid dehydrogenase, NAD (GGGABARr), EC 1.2.1.-
   gamma-glutamyl-gamma-butyraldehyde + H2O + NAD+ ⇌ gamma-glutamyl-gamma aminobutyric acid + 2 H+ + NADH  (cytoplasm)
   Genes: HMPREF1438_RS01185 or WP_001949375.1

18. Glutathionylspermidine synthetase (GSPMDS), EC 6.3.1.8
   ATP + Reduced glutathione + Spermidine → ADP + Glutathionylspermidine + H+ + phosphate  (cytoplasm)
   Genes: WP_001949875.1

19. methylthioadenosine nucleosidase (MTAN), EC 3.2.2.16
   5-Methylthioadenosine + H2O → 5-Methylthio-D-ribose + Adenine  (cytoplasm)

20. L-ProlineNADP+ 5-oxidoreductase (P5CRyr), EC 1.5.1.2
   NADP+ + L-proline ⇌ 1-Pyrroline-5-carboxylate + 2 H+ + NADPH  (cytoplasm)
   Genes: WP_001949671.1 or HMPREF1438_RS03425

21. L-ProlineNAD+ 5-Oxidoreductase (PRO1x), EC 1.5.1.2, 1.5.99.8
   NAD+ + L-proline → 1-Pyrroline-5-carboxylate + 2 H+ + NADH  (cytoplasm)
   Genes: WP_001949671.1 or HMPREF1438_RS03425

22. Proline Dehydrogenase (PROD2), EC 1.5.-.-, 1.5.99.8
   FAD + L-proline → 1-Pyrroline-5-carboxylate + FADH2 + H+  (cytoplasm)
   Genes: HMPREF1438_RS01840

23. Proline dehydrogenase (trans-4-Hydroxy-L-proline) (PROD3), EC 1.5.99.8
   trans-4-hydroxy-L-proline + FAD ⇌ L-1-Pyrroline-3-hydroxy-5-carboxylate + FADH2 + H+  (cytoplasm)
   Genes: HMPREF1438_RS01840

24. urease (UREA), EC 3.5.1.5
   H2O + 2 H+ + Urea → CO2 + 2 Ammonium  (cytoplasm)
   Genes: (HMPREF1438_RS01750 and HMPREF1438_RS01745 and HMPREF1438_RS01745) or ((WP_000583090.1 or HMPREF1438_RS01760) and (HMPREF1438_RS01765 or WP_033587470.1) and HMPREF1438_RS01775 and (WP_000238762.1 or HMPREF1438_RS01770)) or HMPREF1438_RS03760